EMBL GEMs Prevotella aurantiaca JCM 15754: Fatty Acid Metabolism
Organism: Prevotella aurantiaca JCM 15754
4 reactions.
The model file names no subsystems; reactions are grouped by the subsystem or pathway that their identifiers have in BiGG, VMH, KEGG or MetaCyc, so a group may be only a fragment of its pathway.

- H+ + NADPH + O2 + Palmitoyl-CoA (n-C16:0CoA) -> 2 H2O + Hexadecenoyl-CoA (n-C16:1CoA) + NADP+ in the cytosol. Palmitoyl CoA desaturase  n C160CoA   n C161CoA (EC 1.14.19.1), no gene assigned.
- H+ + NADPH + O2 + Stearoyl-CoA (n-C18:0CoA) -> 2 H2O + NADP+ + Octadecenoyl-CoA (n-C18:1CoA) in the cytosol. Stearoyl CoA desaturase  n C180CoA   n C181CoA (EC 1.14.19.1), no gene assigned.
- ATP + 9 CoA + 8 FAD + 8 H2O + 8 NAD+ + Octadecanoate (n-C18:0) -> 9 Acetyl-CoA + AMP + 8 FADH2 + 8 H+ + 8 NADH + Diphosphate in the cytosol. Fatty acid oxidation (octadecanoate), no gene assigned.
- 3 H+ + Malonyl-CoA + 2 NADPH + Octadecanoate (n-C18:0) -> CO2 + CoA + H2O + 2 NADP+ + Arachidic acid in the cytosol. FAS200, no gene assigned.